A KEGG organism pathway
Organism: Maylandia zebra (zebra mbuna) (Eukaryotes > Animals > Fishes > other Teleostei) (part 13 of 13)
Derived from the reference map by orthology, which does not show that the pathway is active here.

[Further reactions]
15(S)-HPETE <=> Arachidonate. Arachidonate + Oxygen <=> 15(S)-HPETE (R01593, EC 1.13.11.33). Catalysed by arachidonate 15-lipoxygenase (second type) / 8-lipoxygenase (S-type): 101479990, 101480341, 112431030.
15(S)-HPETE <=> (15S)-15-Hydroxy-5,8,11-cis-13-trans-eicosatetraenoate. 2 Glutathione + 15(S)-HPETE <=> Glutathione disulfide + (15S)-15-Hydroxy-5,8,11-cis-13-trans-eicosatetraenoate + H2O (R07035, EC 1.11.1.12). Catalysed by phospholipid-hydroperoxide glutathione peroxidase: 101475014, gpx4a.
15(S)-HPETE <=> 15H-11,12-EETA (R07042, EC 1.14.14.1). Catalysed by cytochrome P450 family 2 subfamily J: 101469747, 101471484, 101471776, 101472450, 101472746, 101473039, 101473341, 101473625, 101474137, 112429716, 112430356, 112430410.
15H-11,12-EETA <=> 11,12,15-THETA. 15H-11,12-EETA + H2O <=> 11,12,15-THETA (R07044, EC 1.14.14.1). Catalysed by cytochrome P450 family 2 subfamily J: 101469747, 101471484, 101471776, 101472450, 101472746, 101473039, 101473341, 101473625, 101474137, 112429716, 112430356, 112430410.
11H-14,15-EETA <=> 11,14,15-THETA. 11H-14,15-EETA + H2O <=> 11,14,15-THETA (R07045, EC 1.14.14.1). Catalysed by cytochrome P450 family 2 subfamily J: 101469747, 101471484, 101471776, 101472450, 101472746, 101473039, 101473341, 101473625, 101474137, 112429716, 112430356, 112430410.
19(S)-HETE <=> Arachidonate. Arachidonate + [Reduced NADPH---hemoprotein reductase] + Oxygen <=> 19(S)-HETE + [Oxidized NADPH---hemoprotein reductase] + H2O (R07046, EC 1.14.14.1, 1.14.14.80). Catalysed by cytochrome P450 family 2 subfamily J: 101469747, 101471484, 101471776, 101472450, 101472746, 101473039, 101473341, 101473625, 101474137, 112429716, 112430356, 112430410; long-chain fatty acid omega-monooxygenase: cyp2u1.
9(10)-EpOME <=> Linoleate. Linoleate + Oxygen + NADPH + H+ <=> 9(10)-EpOME + NADP+ + H2O (R07055, EC 1.14.14.1). Catalysed by cytochrome P450 family 2 subfamily J: 101469747, 101471484, 101471776, 101472450, 101472746, 101473039, 101473341, 101473625, 101474137, 112429716, 112430356, 112430410; cytochrome P450 family 3 subfamily A: 101471241, 101471528, 101476506, 101476786, 101477063, 101477343, 101478178.
12(13)-EpOME <=> Linoleate. Linoleate + Oxygen + NADPH + H+ <=> 12(13)-EpOME + NADP+ + H2O (R07056, EC 1.14.14.1). Catalysed by cytochrome P450 family 2 subfamily J: 101469747, 101471484, 101471776, 101472450, 101472746, 101473039, 101473341, 101473625, 101474137, 112429716, 112430356, 112430410; cytochrome P450 family 3 subfamily A: 101471241, 101471528, 101476506, 101476786, 101477063, 101477343, 101478178.
1-(1-Alkenyl)-sn-glycero-3-phosphoethanolamine <=> O-1-Alk-1-enyl-2-acyl-sn-glycero-3-phosphoethanolamine. O-1-Alk-1-enyl-2-acyl-sn-glycero-3-phosphoethanolamine + H2O <=> 1-(1-Alkenyl)-sn-glycero-3-phosphoethanolamine + Carboxylate (R07379, EC 3.1.1.4). Catalysed by secretory phospholipase A2: 101465303, pla2g1b, 101471298, 101473775, pla2g12b, pla2g3, proca1, pla2g10, pla2g12a; phospholipase B1, membrane-associated: 101470269, 101470994, plb1; cytosolic phospholipase A2: 101466951, 101477336, pla2g4ab; calcium-independent phospholipase A2: pla2g6; HRAS-like suppressor 3: 101477478, 101484568, 105940583.
1-(1-Alkenyl)-sn-glycero-3-phosphoethanolamine <=> 1-(1-Alkenyl)-sn-glycerol. 1-(1-Alkenyl)-sn-glycero-3-phosphoethanolamine + H2O <=> 1-(1-Alkenyl)-sn-glycerol + Ethanolamine phosphate (R07380, EC 3.1.4.-). Catalysed by ectonucleotide pyrophosphatase/phosphodiesterase family member 6: enpp6 (101463689).
1-(1-Alkenyl)-sn-glycero-3-phosphoethanolamine <=> 1-(1-Alkenyl)-sn-glycero-3-phosphate. 1-(1-Alkenyl)-sn-glycero-3-phosphoethanolamine + H2O <=> 1-(1-Alkenyl)-sn-glycero-3-phosphate + Ethanolamine (R07388, EC 3.1.4.39). Catalysed by ectonucleotide pyrophosphatase/phosphodiesterase family member 2: enpp2 (101467357), enpp2l (101476233), 112435594; lysophospholipase D: gdpd3a (101473734), gdpd1 (101479360).
4-Fluoromuconolactone <=> 2-Maleylacetate. 4-Fluoromuconolactone + H2O <=> 2-Maleylacetate + Hydrofluoric acid (R08121, EC 3.1.1.45). Catalysed by carboxymethylenebutenolidase: cmbl.
9-cis-Retinol <=> 9-cis-Retinal. 9-cis-Retinol + NAD+ <=> 9-cis-Retinal + NADH + H+ (R08382, EC 1.1.1.315). Catalysed by 11-cis-retinol dehydrogenase / 3alpha-hydroxysteroid dehydrogenase: rdh5.
9-cis-Retinal <=> 9-cis-Retinoic acid. 9-cis-Retinal + Oxygen + H2O <=> 9-cis-Retinoic acid + Hydrogen peroxide (R08384, EC 1.2.3.1). Catalysed by aldehyde oxidase: aox6.
9-cis-Retinal <=> 9-cis-Retinoic acid. 9-cis-Retinal + NAD+ + H2O <=> 9-cis-Retinoic acid + NADH + H+ (R08385, EC 1.2.1.36). Catalysed by retinal dehydrogenase: aldh1a2, aldh1a1.
9-cis-Retinol <=> 9-cis-Retinal. 9-cis-Retinol + NADP+ <=> 9-cis-Retinal + NADPH + H+ (R08383, EC 1.1.1.-). Catalysed by dehydrogenase/reductase SDR family member 4: dhrs4; retinol dehydrogenase 12: si:dkey-73n8.3, zgc:112332, 101469393, 101473687, rdh12l, si:ch211-107o10.3, rdh12, 112435597.
Allopregnanolone <=> 5alpha-Pregnane-3alpha,17alpha-diol-20-one. Allopregnanolone + [Reduced NADPH---hemoprotein reductase] + Oxygen <=> 5alpha-Pregnane-3alpha,17alpha-diol-20-one + [Oxidized NADPH---hemoprotein reductase] + H2O (R13213, EC 1.14.14.19). Catalysed by steroid 17alpha-monooxygenase / 17alpha-hydroxyprogesterone deacetylase: cyp17a2, cyp17a1.
N-Acetyl-D-galactosamine <=> N-Acetyl-alpha-D-galactosamine 1-phosphate. N-Acetyl-D-galactosamine + ATP <=> N-Acetyl-alpha-D-galactosamine 1-phosphate + ADP (R08967, EC 2.7.1.157). Catalysed by N-acetylgalactosamine kinase: galk2 (101474367).
Links Long-chain acyl-CoA and CoA. Long-chain acyl-CoA + H2O <=> Long-chain fatty acid + CoA (R09450, EC 3.1.2.2). Catalysed by acyl-coenzyme A thioesterase 1/2/4: 101478905, 101480502, 101483360, 101483381, 101484556, 101487854, 106676645; acyl-coenzyme A thioesterase THEM4: them4 (101466288); acyl-coenzyme A thioesterase 7: acot7; acyl-coenzyme A thioesterase MBLAC2: mblac2 (101482194).
Prostaglandin F2alpha <=> Prostaglandin H2. Thioredoxin + Prostaglandin H2 <=> Thioredoxin disulfide + Prostaglandin F2alpha (R09506, EC 1.11.1.20). Catalysed by prostamide/prostaglandin F2alpha synthase: prxl2b (101467269).
FADH2 <=> FAD. FAD + NADPH + H+ <=> FADH2 + NADP+ (R09520, EC 1.5.1.30). Catalysed by biliverdin reductase / flavin reductase: blvrb.
Phosphatidylinositol-3,4,5-trisphosphate <=> 1-Phosphatidyl-1D-myo-inositol 3,4-bisphosphate. Phosphatidylinositol-3,4,5-trisphosphate + H2O <=> 1-Phosphatidyl-1D-myo-inositol 3,4-bisphosphate + Orthophosphate (R09827, EC 3.1.3.36, 3.1.3.86). Catalysed by inositol polyphosphate 5-phosphatase INPP5B/F: inpp5b, ocrl; phosphatidylinositol-3,4,5-trisphosphate 5-phosphatase 1: inpp5d (101476435); phosphatidylinositol-3,4,5-trisphosphate 5-phosphatase 2: inppl1a (101483507), inppl1b (101484941); inositol polyphosphate 5-phosphatase INPP5E: inpp5e; synaptojanin: synj1.
Leukotriene C4 <=> Leukotriene D4. Leukotriene C4 + H2O <=> Leukotriene D4 + L-Glutamate (R09875, EC 3.4.19.14). Catalysed by gamma-glutamyltranspeptidase / glutathione hydrolase / leukotriene-C4 hydrolase: ggt1b, ggt5b, 101478985, ggt5, 101487098, ggt1a, 112432165, 112432896, 112433072, 112434017, 112435638, 112435675.
2,3-Epoxymenaquinone <=> Menaquinol. 2,3-Epoxymenaquinone + Gla protein + H2O <=> Menaquinol + Gla protein precursor + CO2 + Oxygen (R09991, EC 4.1.1.90). Catalysed by vitamin K-dependent gamma-carboxylase: ggcx.
2,3-Epoxymenaquinone <=> Menaquinone. 2,3-Epoxymenaquinone + Dithiothreitol <=> Menaquinone + Oxidized dithiothreitol + H2O (R09992, EC 1.17.4.4). Catalysed by vitamin-K-epoxide reductase (warfarin-sensitive): vkorc1, vkorc1l1.
Linamarin <=> Acetone cyanohydrin. Linamarin + H2O <=> Acetone cyanohydrin + beta-D-Glucose (R10040, EC 3.2.1.21). Catalysed by beta-glucosidase: gba3.
N-Acetylaspartylglutamate <=> N-Acetyl-L-aspartate. ATP + N-Acetyl-L-aspartate + L-Glutamate <=> ADP + Orthophosphate + N-Acetylaspartylglutamate (R10678, EC 6.3.2.41). Catalysed by beta-citrylglutamate/N-acetylaspartylglutamate synthase: rimkla.
Very-long-chain (3R)-3-hydroxyacyl-CoA <=> Very-long-chain 3-oxoacyl-CoA. Very-long-chain (3R)-3-hydroxyacyl-CoA + NADP+ <=> Very-long-chain 3-oxoacyl-CoA + NADPH + H+ (R10826, EC 1.1.1.330). Catalysed by 17beta-estradiol 17-dehydrogenase / very-long-chain 3-oxoacyl-CoA reductase: hsd20b2, hsd17b12b, hsd17b12a.
Very-long-chain (3R)-3-hydroxyacyl-CoA <=> Very-long-chain trans-2,3-dehydroacyl-CoA. Very-long-chain (3R)-3-hydroxyacyl-CoA <=> Very-long-chain trans-2,3-dehydroacyl-CoA + H2O (R10827, EC 4.2.1.134). Catalysed by very-long-chain (3R)-3-hydroxyacyl-CoA dehydratase: 101467683, hacd3 (101468089), hacd4 (101472136), hacd1 (101479872), hacd2 (101481030), 112430987.
1-Phosphatidyl-1D-myo-inositol 3,5-bisphosphate <=> 1-Phosphatidyl-1D-myo-inositol 5-phosphate. 1-Phosphatidyl-1D-myo-inositol 3,5-bisphosphate + H2O <=> 1-Phosphatidyl-1D-myo-inositol 5-phosphate + Orthophosphate (R10928, EC 3.1.3.95). Catalysed by myotubularin: mtm1; myotubularin-related protein 1/2: mtmr2 (101464973), 101475552, 112432976; myotubularin-related protein 3/4: mtmr4 (101478413), mtmr3 (101480346); myotubularin-related protein 6/7/8: mtmr7b (101465793), mtmr7a (101479475), mtmr6 (101486188); myotubularin-related protein 14: mtmr14 (101477870).
1-Phosphatidyl-1D-myo-inositol 5-phosphate <=> 1-Phosphatidyl-D-myo-inositol 4,5-bisphosphate. ATP + 1-Phosphatidyl-1D-myo-inositol 5-phosphate <=> ADP + 1-Phosphatidyl-D-myo-inositol 4,5-bisphosphate (R05803, EC 2.7.1.149). Catalysed by 1-phosphatidylinositol-5-phosphate 4-kinase: pip4k2ca (101465205), pip4k2aa (101471641), 101474736, pip4k2b (101487008).
(S)-2-Aminobutanoate <=> 2-Oxobutanoate. (S)-2-Aminobutanoate + 2-Oxoglutarate <=> 2-Oxobutanoate + L-Glutamate (R10991, EC 2.6.1.42). Catalysed by branched-chain amino acid aminotransferase: bcat2, bcat1.
(S)-2-Aminobutanoate <=> 2-Oxobutanoate. L-Alanine + 2-Oxobutanoate <=> Pyruvate + (S)-2-Aminobutanoate (R10992, EC 2.6.1.44). Catalysed by alanine-glyoxylate transaminase / (R)-3-amino-2-methylpropionate-pyruvate transaminase: agxt2.
(S)-2-Aminobutanoate <=> gamma-L-Glutamyl-L-2-aminobutyrate. ATP + L-Glutamate + (S)-2-Aminobutanoate <=> ADP + Orthophosphate + gamma-L-Glutamyl-L-2-aminobutyrate (R10993, EC 6.3.2.2). Catalysed by glutamate---cysteine ligase catalytic subunit: gclc; glutamate---cysteine ligase regulatory subunit: gclm.
gamma-L-Glutamyl-L-2-aminobutyrate <=> Ophthalmate. ATP + gamma-L-Glutamyl-L-2-aminobutyrate + Glycine <=> ADP + Orthophosphate + Ophthalmate (R10994, EC 6.3.2.3). Catalysed by glutathione synthase: gss.
1-Phosphatidyl-1D-myo-inositol 3,5-bisphosphate <=> 1-Phosphatidyl-1D-myo-inositol 3-phosphate. 1-Phosphatidyl-1D-myo-inositol 3,5-bisphosphate + H2O <=> 1-Phosphatidyl-1D-myo-inositol 3-phosphate + Orthophosphate (R12124, EC 3.1.3.-). Catalysed by phosphatidylinositol 3,5-bisphosphate 5-phosphatase: fig4a (101466000).
Polyprenol <=> Dolichol. Dolichol + NADP+ <=> Polyprenol + NADPH + H+ (R12299, EC 1.3.1.94). Catalysed by 3-oxo-5-alpha-steroid 4-dehydrogenase 3 / polyprenol reductase: srd5a3.
Dolichol <=> Dolichyl phosphate. CTP + Dolichol <=> CDP + Dolichyl phosphate (R01018, EC 2.7.1.108). Catalysed by dolichol kinase: dolk (101485623).
Dolichal <=> ditrans,polycis-Polyprenal. Dolichal + NADP+ <=> ditrans,polycis-Polyprenal + NADPH + H+ (R13444, EC 1.3.1.94). Catalysed by 3-oxo-5-alpha-steroid 4-dehydrogenase 3 / polyprenol reductase: srd5a3.
C22972 <=> C22966 + Hexadecanoic acid. C22972 + H2O <=> C22966 + Hexadecanoic acid (R12687, EC 3.-.-.-). Catalysed by GPI inositol-deacylase: pgap1.
C22966 <=> C22967. C22966 + H2O <=> C22967 + Unsaturated fatty acid (R13395, EC 3.1.1.-). Catalysed by post-GPI attachment to proteins factor 3: pgap3.
Daidzin <=> Daidzein. Daidzin + H2O <=> Daidzein + beta-D-Glucose (R13051, EC 3.2.1.21). Catalysed by beta-glucosidase: gba3.
5alpha-Pregnane-3,20-dione <=> 5alpha-Pregnan-17alpha-ol-3,20-dione. 5alpha-Pregnane-3,20-dione + [Reduced NADPH---hemoprotein reductase] + Oxygen <=> 5alpha-Pregnan-17alpha-ol-3,20-dione + [Oxidized NADPH---hemoprotein reductase] + H2O (R13212, EC 1.14.14.19). Catalysed by steroid 17alpha-monooxygenase / 17alpha-hydroxyprogesterone deacetylase: cyp17a2, cyp17a1.
(GlcN)1 (Man)3 (EtN)2 (P)2 (protein)1 (Ino-P)1 <=> (GalNAc)1 (GlcN)1 (Man)3 (EtN)2 (P)2 (protein)1 (Ino-P)1. UDP-N-acetyl-D-galactosamine + G13046 <=> UDP + G13350 (R13390). Catalysed by post-GPI attachment to proteins factor 4: pgap4 (101485304).
(GalNAc)1 (GlcN)1 (Man)3 (EtN)2 (P)2 (protein)1 (Ino-P)1 <=> (Gal)1 (GalNAc)1 (GlcN)1 (Man)3 (EtN)2 (P)2 (protein)1 (Ino-P)1. UDP-D-galactose + G13350 <=> UDP + G13351 (R13391, EC 2.4.1.62). Catalysed by ganglioside galactosyltransferase: b3galt4.
21-Deoxycortisol <=> 11beta-Hydroxyandrost-4-ene-3,17-dione. 21-Deoxycortisol + [Reduced NADPH---hemoprotein reductase] + Oxygen <=> 11beta-Hydroxyandrost-4-ene-3,17-dione + Acetate + [Oxidized NADPH---hemoprotein reductase] + H2O (R13460, EC 1.14.14.32). Catalysed by steroid 17alpha-monooxygenase / 17alpha-hydroxyprogesterone deacetylase: cyp17a2, cyp17a1.
Acyl-[acyl-carrier protein] + Malonyl-[acyl-carrier protein] <=> 3-Oxoacyl-[acyl-carrier protein] + CO2 + Acyl-carrier protein (R02768, EC 2.3.1.179). Catalysed by 3-oxoacyl-[acyl-carrier-protein] synthase II: oxsm.

[Other genes on the map]
uqcrfs1 (101479997): cytochrome b-c1 complex subunit Rieske, mitochondrial [K00411; EC 7.1.1.8]
101485419: cytochrome b-c1 complex subunit Rieske, mitochondrial [K00411; EC 7.1.1.8]
APK84_gp01 (26037651): cytochrome b [K00412]
cyc1 (101480083): ubiquinol-cytochrome c reductase cytochrome c1 subunit [K00413]
uqcrc1 (101465335): cytochrome b-c1 complex subunit 1, mitochondrial [K00414]
uqcrc2a (101483500): cytochrome b-c1 complex subunit 2, mitochondrial [K00415]
uqcrc2b (101484721): cytochrome b-c1 complex subunit 2, mitochondrial isoform X1 [K00415]
101473310: ubiquinol-cytochrome c reductase subunit 6 [K00416]
uqcrh (101474979): ubiquinol-cytochrome c reductase subunit 6 [K00416]
uqcrb (101466516): ubiquinol-cytochrome c reductase subunit 7 [K00417]
uqcrq (101467139): ubiquinol-cytochrome c reductase subunit 8 [K00418]
uqcr10 (101487398): ubiquinol-cytochrome c reductase subunit 9 [K00419]
scd (101478888): acyl-CoA desaturase [K00507; EC 1.14.19.1]
b3gat1b (101481864): galactosylgalactosylxylosylprotein 3-beta-glucuronosyltransferase 1 isoform X1 [K00735; EC 2.4.1.135]
101487321: galactosylgalactosylxylosylprotein 3-beta-glucuronosyltransferase 1 isoform X1 [K00735; EC 2.4.1.135]
st6gal2a (101464130): beta-galactoside alpha-2,6-sialyltransferase 2 [K00779; EC 2.4.3.1]
atp4a (101464178): potassium-transporting ATPase alpha chain 1 [K01542; EC 7.2.2.19]
atp4b (101482966): LOW QUALITY PROTEIN: potassium-transporting ATPase subunit beta [K01543; EC 7.2.2.19]
112434842: LOW QUALITY PROTEIN: potassium-transporting ATPase subunit beta-like [K01543; EC 7.2.2.19]
glceb (101468415): D-glucuronyl C5-epimerase [K01793; EC 5.1.3.17]
APK84_gp09 (26037645): ATP synthase F0 subunit 8 [K02125]
APK84_gp08 (26037621): ATP synthase F0 subunit 6 [K02126]
atp5pb (101478780): F-type H+-transporting ATPase subunit b [K02127]
101475017: F-type H+-transporting ATPase subunit c [K02128]
101484624: F-type H+-transporting ATPase subunit c [K02128]
atp5mc3a (101487859): F-type H+-transporting ATPase subunit c [K02128]
atp5mf (101469674): F-type H+-transporting ATPase subunit f [K02130]
atp5pf (101473617): F-type H+-transporting ATPase subunit 6 [K02131]
101475228: F-type H+-transporting ATPase subunit alpha [K02132]
atp5f1a (101476800): F-type H+-transporting ATPase subunit alpha [K02132]
101470035: ATP synthase subunit beta, mitochondrial [K02133; EC 7.1.2.2]
atp5f1b (101477720): ATP synthase subunit beta, mitochondrial [K02133; EC 7.1.2.2]
atp5f1d (101465282): F-type H+-transporting ATPase subunit delta [K02134]
atp5f1e (101481842): F-type H+-transporting ATPase subunit epsilon [K02135]
atp5f1c (101487622): F-type H+-transporting ATPase subunit gamma [K02136]
atp5po (101487306): F-type H+-transporting ATPase subunit O [K02137]
101475776: F-type H+-transporting ATPase subunit d [K02138]
atp5pd (101487002): F-type H+-transporting ATPase subunit d [K02138]
101463688: F-type H+-transporting ATPase subunit g [K02140]
atp5mg (101474609): F-type H+-transporting ATPase subunit g [K02140]
atp6v1h (101474908): V-type H+-transporting ATPase subunit H [K02144]
atp6v1ab (101464477): V-type proton ATPase catalytic subunit A [K02145; EC 7.1.2.2]
101468244: V-type proton ATPase catalytic subunit A [K02145; EC 7.1.2.2]
atp6v0d1 (101473825): V-type H+-transporting ATPase subunit d [K02146]
101478842: V-type H+-transporting ATPase subunit d [K02146]
atp6v1b2b (101466162): V-type H+-transporting ATPase subunit B [K02147]
atp6v1b2a (101472718): V-type H+-transporting ATPase subunit B [K02147]
101472761: V-type H+-transporting ATPase subunit C [K02148]
atp6v1c1b (101478188): V-type H+-transporting ATPase subunit C [K02148]
101483046: V-type H+-transporting ATPase subunit C [K02148]
atp6v1d (101487545): V-type H+-transporting ATPase subunit D [K02149]
atp6v1e1a (101474082): V-type H+-transporting ATPase subunit E [K02150]
atp6v1e1b (101477634): V-type H+-transporting ATPase subunit E [K02150]
atp6v1f (101472494): V-type H+-transporting ATPase subunit F [K02151]
atp6v1g1 (101476050): V-type H+-transporting ATPase subunit G [K02152]
atp6v0e2 (101476883): V-type H+-transporting ATPase subunit e [K02153]
atp6v0e1 (101483523): V-type H+-transporting ATPase subunit e [K02153]
101465343: V-type H+-transporting ATPase subunit a [K02154]
tcirg1b (101465924): V-type H+-transporting ATPase subunit a [K02154]
atp6v0a2b (101468634): V-type H+-transporting ATPase subunit a [K02154]
atp6v0a1a (101479892): V-type H+-transporting ATPase subunit a [K02154]
atp6v0a2a (101481389): V-type H+-transporting ATPase subunit a [K02154]
atp6v0ca (101473149): V-type proton ATPase 16 kDa proteolipid subunit [K02155]
atp6v0cb (101477261): V-type proton ATPase 16 kDa proteolipid subunit [K02155]
APK84_gp11 (26037642): cytochrome c oxidase subunit I [K02256; EC 7.1.1.9]
cox11 (101465124): cytochrome c oxidase assembly protein COX11, mitochondrial [K02258]
cox17 (101487158): cytochrome c oxidase copper chaperone [K02260]
APK84_gp10 (26037644): cytochrome c oxidase subunit II [K02261]
APK84_gp07 (26037622): cytochrome c oxidase subunit III [K02262]
cox4i1 (101473643): cytochrome c oxidase subunit 4 [K02263]
cox4i2 (101475299): cytochrome c oxidase subunit 4 [K02263]
cox5ab (101467933): cytochrome c oxidase subunit 5a [K02264]
cox5aa (101479677): cytochrome c oxidase subunit 5a [K02264]
112430040: cytochrome c oxidase subunit 5A, mitochondrial-like [K02264]
cox5ba (101467496): cytochrome c oxidase subunit 5b [K02265]
101467799: cytochrome c oxidase subunit 5b [K02265]
cox5b2 (101480992): cytochrome c oxidase subunit 5b [K02265]
cox6a1 (101470436): cytochrome c oxidase subunit 6a [K02266]
cox6a2 (101475255): cytochrome c oxidase subunit 6a [K02266]
cox6b2 (101465457): cytochrome c oxidase subunit 6b [K02267]
101471450: cytochrome c oxidase subunit 6b [K02267]
cox6b1 (101478425): cytochrome c oxidase subunit 6b [K02267]
cox6c (101483030): cytochrome c oxidase subunit 6c [K02268]
cox7a2b (101480027): cytochrome c oxidase subunit 7a [K02270]
cox7a2l (101482742): cytochrome c oxidase subunit 7a [K02270]
cox7a1 (101486557): cytochrome c oxidase subunit 7a [K02270]
cox7b (101478334): cytochrome c oxidase subunit 7b [K02271]
cox7c (101474550): cytochrome c oxidase subunit 7c [K02272]
fuom (101484422): fucose mutarotase isoform X1 [K02431; EC 5.1.3.29]
gnpda2 (101467635): glucosamine-6-phosphate isomerase 2 [K02564; EC 3.5.99.6]
gnpda1 (101467942): glucosamine-6-phosphate isomerase 1 [K02564; EC 3.5.99.6]
ndst1 (101482509): bifunctional heparan sulfate N-deacetylase/N-sulfotransferase 1 [K02576; EC 3.5.1.-, 2.8.2.8]
101477074: bifunctional heparan sulfate N-deacetylase/N-sulfotransferase 2 [K02577; EC 3.5.1.-, 2.8.2.8]
ndst3 (101472721): bifunctional heparan sulfate N-deacetylase/N-sulfotransferase 4 isoform X1 [K02579; EC 3.5.1.-, 2.8.2.8]
slc33a1 (101485473): MFS transporter, PAT family, solute carrier family 33 (acetyl-CoA transportor), member 1 [K03372; EC 2.3.1.-]
atp6v0b (101464273): V-type H+-transporting ATPase 21kDa proteolipid subunit [K03661]
atp6ap1a (101471438): V-type H+-transporting ATPase S1 subunit [K03662]
101477871: V-type H+-transporting ATPase S1 subunit [K03662]
ndufs4 (101487339): NADH dehydrogenase (ubiquinone) Fe-S protein 4 [K03937]
ndufs5 (101476605): NADH dehydrogenase (ubiquinone) Fe-S protein 5 [K03938]
ndufs6 (101478262): NADH dehydrogenase (ubiquinone) Fe-S protein 6 [K03939]
ndufv3 (101475636): NADH dehydrogenase (ubiquinone) flavoprotein 3 [K03944]
143412308: NADH dehydrogenase (ubiquinone) flavoprotein 3 [K03944]
ndufa1 (101485144): NADH dehydrogenase (ubiquinone) 1 alpha subcomplex subunit 1 [K03945]
ndufa2 (101481071): NADH dehydrogenase (ubiquinone) 1 alpha subcomplex subunit 2 [K03946]
ndufa3 (101481203): NADH dehydrogenase (ubiquinone) 1 alpha subcomplex subunit 3 [K03947]
ndufa5 (101464403): NADH dehydrogenase (ubiquinone) 1 alpha subcomplex subunit 5 [K03949]
ndufa6 (101478430): NADH dehydrogenase (ubiquinone) 1 alpha subcomplex subunit 6 [K03950]
ndufa7 (101473119): NADH dehydrogenase (ubiquinone) 1 alpha subcomplex subunit 7 [K03951]
ndufa8 (101468724): NADH dehydrogenase (ubiquinone) 1 alpha subcomplex subunit 8 [K03952]
ndufa9a (101486663): NADH dehydrogenase (ubiquinone) 1 alpha subcomplex subunit 9 [K03953]
ndufa10 (101463911): NADH dehydrogenase (ubiquinone) 1 alpha subcomplex subunit 10 [K03954]
ndufab1b (101466748): NADH dehydrogenase (ubiquinone) 1 alpha/beta subcomplex 1, acyl-carrier protein [K03955]
ndufa11 (101477511): NADH dehydrogenase (ubiquinone) 1 alpha subcomplex subunit 11 [K03956]
ndufb2 (101483759): NADH dehydrogenase (ubiquinone) 1 beta subcomplex subunit 2 [K03958]
ndufb3 (101479944): NADH dehydrogenase (ubiquinone) 1 beta subcomplex subunit 3 [K03959]
ndufb4 (101477537): NADH dehydrogenase (ubiquinone) 1 beta subcomplex subunit 4 [K03960]
ndufb5 (101482395): NADH dehydrogenase (ubiquinone) 1 beta subcomplex subunit 5 [K03961]
ndufb6 (101471953): NADH dehydrogenase (ubiquinone) 1 beta subcomplex subunit 6 [K03962]
ndufb7 (101483720): NADH dehydrogenase (ubiquinone) 1 beta subcomplex subunit 7 [K03963]
ndufb8 (101478331): NADH dehydrogenase (ubiquinone) 1 beta subcomplex subunit 8 [K03964]
ndufb9 (101479999): NADH dehydrogenase (ubiquinone) 1 beta subcomplex subunit 9 [K03965]
ndufb10 (101473549): NADH dehydrogenase (ubiquinone) 1 beta subcomplex subunit 10 [K03966]
ndufc1 (101487220): NADH dehydrogenase (ubiquinone) 1 subunit C1 [K03967]
ndufc2 (101465984): NADH dehydrogenase (ubiquinone) 1 subunit C2 [K03968]
gpaa1 (101480836): GPI-anchor transamidase subunit GAA1 [K05289]
pigk (101474981): GPI-anchor transamidase subunit K [K05290]
pigs (101488103): GPI-anchor transamidase subunit S [K05291]
pigt (101482443): GPI-anchor transamidase subunit T [K05292]
101468594: cytochrome c-b [K08738]
101472417: cytochrome c iso-1/iso-2-like [K08738]
101481166: cytochrome c [K08738]
b4galnt3b (101485737): beta-1,4-N-acetylgalactosaminyltransferase 3 [K09656; EC 2.4.1.244]
b4galnt4a (101471802): N-acetyl-beta-glucosaminyl-glycoprotein 4-beta-N-acetylgalactosaminyltransferase 1 [K09657; EC 2.4.1.244]
101477544: carbohydrate 4-sulfotransferase 8 [K09672; EC 2.8.2.-]
chst10 (101476610): carbohydrate 3-sulfotransferase 10 [K09674; EC 2.8.2.-]
b3gat2 (101484521): galactosylgalactosylxylosylprotein 3-beta-glucuronosyltransferase 2 [K10157; EC 2.4.1.135]
ndufb11 (101471346): NADH dehydrogenase (ubiquinone) 1 beta subcomplex subunit 11 [K11351]
ndufa12 (101482413): NADH dehydrogenase (ubiquinone) 1 alpha subcomplex subunit 12 [K11352]
ndufa13 (101466851): NADH dehydrogenase (ubiquinone) 1 alpha subcomplex subunit 13 [K11353]
pdhx (101479848): dihydrolipoamide dehydrogenase-binding protein of pyruvate dehydrogenase complex [K13997]
si:dkey-96f10.1 (101469149): 6-phosphofructo-2-kinase/fructose-2, 6-bisphosphatase isoform X1 [K19028; EC 2.7.1.105, 3.1.3.46]
pfkfb1 (101476645): 6-phosphofructo-2-kinase/fructose-2, 6-bisphosphatase isoform X1 [K19028; EC 2.7.1.105, 3.1.3.46]
101464388: 6-phosphofructo-2-kinase/fructose-2, 6-bisphosphatase 2 [K19029; EC 2.7.1.105, 3.1.3.46]
pfkfb2b (101469457): 6-phosphofructo-2-kinase/fructose-2, 6-bisphosphatase 2 isoform X1 [K19029; EC 2.7.1.105, 3.1.3.46]
pfkfb4b (101467442): 6-phosphofructo-2-kinase/fructose-2, 6-bisphosphatase 4 isoform X1 [K19030; EC 2.7.1.105, 3.1.3.46]
pfkfb4a (101473613): 6-phosphofructo-2-kinase/fructose-2, 6-bisphosphatase 4 isoform X1 [K19030; EC 2.7.1.105, 3.1.3.46]

The pathway described above: Metabolic pathways - Maylandia zebra (zebra mbuna)
KEGG pathway mze01100

[Modules complete in this genome]
Steroid hormone biosynthesis, cholesterol => pregnenolone => progesterone (M00107)
C21-Steroid hormone biosynthesis, progesterone => cortisol/cortisone (M00109)
C19/C18-Steroid hormone biosynthesis, pregnenolone => androstenedione => estrone (M00110)
Serine biosynthesis, glycerate-3P => serine (M00020)
GABA (gamma-Aminobutyrate) shunt (M00027)
Thyroid hormone biosynthesis, tyrosine => triiodothyronine/thyroxine (M00043)
C10-C20 isoprenoid biosynthesis, non-plant eukaryotes (M00367)
Urea cycle (M00029)
Methionine degradation (M00035)
Ubiquinone biosynthesis, eukaryotes, 4-hydroxybenzoate + polyprenyl-PP => ubiquinone (M00128)
Pyrimidine degradation, uracil => beta-alanine, thymine => 3-aminoisobutanoate (M00046)
De novo purine biosynthesis, PRPP + glutamine => IMP (M00048)
Adenine ribonucleotide biosynthesis, IMP => ADP,ATP (M00049)
Guanine ribonucleotide biosynthesis, IMP => GDP,GTP (M00050)
Pyrimidine ribonucleotide biosynthesis, UMP => UDP/UTP,CDP/CTP (M00052)
Inositol phosphate metabolism, PI=> PIP2 => Ins(1,4,5)P3 => Ins(1,3,4,5)P4 (M00130)
Inositol phosphate metabolism, Ins(1,3,4,5)P4 => Ins(1,3,4)P3 => myo-inositol (M00131)
Inositol phosphate metabolism, Ins(1,3,4)P3 => phytate (M00132)
Polyamine biosynthesis, arginine => ornithine => putrescine (M00134)
Lysine degradation, lysine => saccharopine => acetoacetyl-CoA (M00032)
Deoxyribonucleotide biosynthesis, ADP/GDP/CDP/UDP => dATP/dGTP/dCTP/dUTP (M00053)
Methionine salvage pathway (M00034)
Leucine degradation, leucine => acetoacetate + acetyl-CoA (M00036)
beta-Oxidation, acyl-CoA synthesis (M00086)
GABA biosynthesis, eukaryotes, putrescine => GABA (M00135)
GPI-anchor biosynthesis, core oligosaccharide (M00065)
Lactosylceramide biosynthesis (M00066)
C1-unit interconversion, eukaryotes (M00141)
NADH:ubiquinone oxidoreductase, mitochondria (M00142)
N-glycan precursor biosynthesis (M00055)
Glycosaminoglycan biosynthesis, linkage tetrasaccharide (M00057)
Glycosaminoglycan biosynthesis, chondroitin sulfate backbone (M00058)
Glycosaminoglycan biosynthesis, heparan sulfate backbone (M00059)
Cysteine biosynthesis, homocysteine + serine => cysteine (M00338)
Melatonin biosynthesis, animals, tryptophan => serotonin => melatonin (M00037)
Tryptophan metabolism, tryptophan => kynurenine => 2-aminomuconate (M00038)
Catecholamine biosynthesis, tyrosine => dopamine => noradrenaline => adrenaline (M00042)
Tyrosine degradation, tyrosine => homogentisate (M00044)
Histidine degradation, histidine => N-formiminoglutamate => glutamate (M00045)
Creatine pathway (M00047)
NADH dehydrogenase (ubiquinone) Fe-S protein/flavoprotein complex, mitochondria (M00143)
Succinate dehydrogenase (ubiquinone) (M00148)
Citrate cycle, first carbon oxidation, oxaloacetate => 2-oxoglutarate (M00010)
Citrate cycle, second carbon oxidation, 2-oxoglutarate => oxaloacetate (M00011)
Glycolysis, core module involving three-carbon compounds (M00002)
Gluconeogenesis, oxaloacetate => fructose-6P (M00003)
Pentose phosphate pathway (Pentose phosphate cycle) (M00004)
PRPP biosynthesis, ribose-5P => PRPP (M00005)
Pentose phosphate pathway, oxidative phase, glucose-6P => ribulose-5P (M00006)
Glycolysis (Embden-Meyerhof pathway), glucose => pyruvate (M00001)
Glutathione biosynthesis, glutamate => glutathione (M00118)
Fatty acid elongation in endoplasmic reticulum (M00415)
Pentose phosphate pathway, non-oxidative phase, fructose-6P => ribose-5P (M00007)
Citrate cycle (TCA cycle, Krebs cycle) (M00009)
Cholecalciferol biosynthesis (M00103)
Glucuronate pathway (uronate pathway) (M00014)
Proline biosynthesis, glutamate => proline (M00015)
Coenzyme A biosynthesis, pantothenate => CoA (M00120)
C5 isoprenoid biosynthesis, mevalonate pathway (M00095)
Acylglycerol degradation (M00098)
Sphingosine biosynthesis (M00099)
Sphingosine degradation (M00100)
Cholesterol biosynthesis, FPP => cholesterol (M00101)
Propanoyl-CoA metabolism, propanoyl-CoA => succinyl-CoA (M00741)
Purine degradation, xanthine => urea (M00546)
Cytochrome bc1 complex respiratory unit (M00151)
Cytochrome c oxidase (M00154)
UDP-Glc biosynthesis, Glc => UDP-Glc (M00549)
Betaine biosynthesis, choline => betaine (M00555)
Glycine cleavage system (M00621)
Galactose degradation, Leloir pathway, galactose => alpha-D-glucose-1P (M00632)
UDP-Gal biosynthesis, Gal => UDP-Gal (M00554)
Sulfoglycolipids biosynthesis, ceramide/1-alkyl-2-acylglycerol => sulfatide/seminolipid (M00067)
Glycosphingolipid biosynthesis, ganglio series, LacCer => GT3 (M00069)
Glycosphingolipid biosynthesis, lacto-series, LacCer => Lc4Cer (M00070)
Glycosphingolipid biosynthesis, neolacto-series, LacCer => nLc4Cer (M00071)
N-glycosylation by oligosaccharyltransferase (M00072)
N-glycan precursor trimming (M00073)
N-glycan biosynthesis, complex type (M00075)
Dermatan sulfate degradation (M00076)
Chondroitin sulfate degradation (M00077)
V-type ATPase, eukaryotes (M00160)
Heparan sulfate degradation (M00078)
Keratan sulfate degradation (M00079)
Fatty acid biosynthesis, initiation (M00082)
Fatty acid biosynthesis, elongation (M00083)
Pyruvate oxidation, pyruvate => acetyl-CoA (M00307)
Fatty acid elongation in mitochondria (M00085)
beta-Oxidation (M00087)
Triacylglycerol biosynthesis (M00089)
Phosphatidylcholine (PC) biosynthesis, choline => PC (M00090)
Phosphatidylcholine (PC) biosynthesis, PE => PC (M00091)
Phosphatidylethanolamine (PE) biosynthesis, ethanolamine => PE (M00092)
Ceramide biosynthesis (M00094)
beta-Oxidation, peroxisome, VLCFA (M00861)
Fatty acid biosynthesis in mitochondria, animals (M00873)
Heme biosynthesis, animals and fungi, glycine => heme (M00868)
Tetrahydrobiopterin biosynthesis, GTP => BH4 (M00842)
Arginine biosynthesis, ornithine => arginine (M00844)
Glycogen degradation, glycogen => glucose-6P (M00855)
Glycogen biosynthesis, glucose-1P => glycogen/starch (M00854)
Lipoic acid biosynthesis, eukaryotes, octanoyl-ACP => dihydrolipoyl-H (M00882)
Lipoic acid biosynthesis, animals and bacteria, octanoyl-ACP => dihydrolipoyl-H => dihydrolipoyl-E2 (M00883)
Molybdenum cofactor biosynthesis, GTP => molybdenum cofactor (M00880)
UDP-GlcNAc biosynthesis, eukaryotes, Fru-6P => UDP-GlcNAc (M00892)
O-glycan biosynthesis, mannose type (core M3) (M00872)
Pyrimidine deoxyribonucleotide biosynthesis, UDP => dTTP (M00938)
Proline degradation, proline => glutamate (M00970)
Proline metabolism (M00972)
Guanine ribonucleotide degradation, GMP => Urate (M00959)
CMP-Neu5Ac/Neu5Gc biosynthesis, animals, UDP-GlcNAc => CMP-Neu5Ac => CMP-Neu5Gc (M00955)
Betaine metabolism, animals, betaine => glycine (M00974)
Adenine ribonucleotide degradation, AMP => Urate (M00958)
NAD biosynthesis, tryptophan => quinolinate => NAD (M00912)
GDP-L-Fuc biosynthesis, GDP-Man => GDP-L-Fuc (M01016)
GPI-anchor remodeling (M00983)
UDP-GlcNAc biosynthesis, GlcNAc => UDP-GlcNAc (M01003)
GDP-Man biosynthesis, Man => GDP-Man (M01015)
GDP-L-Fuc biosynthesis, L-Fuc => GDP-L-Fuc (M01001)
GDP-Man biosynthesis, Fru-6P => GDP-Man (M01000)
C19-Steroid hormone biosynthesis, pregnenolone => testosterone => dihydrotestosterone (M00976)
